Pathway: Biosynthesis of cofactors - Scomber japonicus (chub mackerel)
KEGG pathway sjo01240
Organism: Scomber japonicus (chub mackerel) (Eukaryotes > Animals > Fishes > other Teleostei)
Derived from the reference map by orthology, which does not show that the pathway is active here.
Class: Pathway map

Heme biosynthesis, animals and fungi, glycine => heme (module M00868, complete in this genome)
1) Glycine => 5-Aminolevulinate. Succinyl-CoA + Glycine <=> 5-Aminolevulinate + CoA + CO2 (R00830, EC 2.3.1.37). Catalysed by 5-aminolevulinate synthase: alas1 (128355836), alas2 (128357764), 128357961.
2) 5-Aminolevulinate => Porphobilinogen. 2 5-Aminolevulinate <=> Porphobilinogen + 2 H2O (R00036, EC 4.2.1.24). Catalysed by porphobilinogen synthase: alad (128380194).
3) Porphobilinogen => Hydroxymethylbilane. 4 Porphobilinogen + H2O <=> Hydroxymethylbilane + 4 Ammonia (R00084, EC 2.5.1.61). Catalysed by hydroxymethylbilane synthase: 128360218.
4) Hydroxymethylbilane => Uroporphyrinogen III. Hydroxymethylbilane <=> Uroporphyrinogen III + H2O (R03165, EC 4.2.1.75). Catalysed by uroporphyrinogen-III synthase: uros (128381297).
5) Uroporphyrinogen III => Coproporphyrinogen III. Uroporphyrinogen III <=> Coproporphyrinogen III + 4 CO2 (R03197, EC 4.1.1.37). Catalysed by uroporphyrinogen decarboxylase: urod (128368850).
6) Coproporphyrinogen III => Protoporphyrinogen IX. Coproporphyrinogen III + Oxygen <=> Protoporphyrinogen IX + 2 CO2 + 2 H2O (R03220, EC 1.3.3.3). Catalysed by coproporphyrinogen III oxidase: cpox (128361981).
7) Protoporphyrinogen IX => Protoporphyrin. Protoporphyrinogen IX + 3 Oxygen <=> Protoporphyrin + 3 Hydrogen peroxide (R03222, EC 1.3.3.4). Catalysed by protoporphyrinogen/coproporphyrinogen III oxidase: ppox (128367036).
8) Protoporphyrin => Heme. Protoporphyrin + Fe2+ <=> Heme + 2 H+ (R00310, EC 4.98.1.1). Catalysed by protoporphyrin/coproporphyrin ferrochelatase: fech (128380106).

NAD biosynthesis, tryptophan => quinolinate => NAD (module M00912, complete in this genome)
1) L-Tryptophan => L-Formylkynurenine. L-Tryptophan + Oxygen <=> L-Formylkynurenine (R00678, EC 1.13.11.11, 1.13.11.52). Catalysed by tryptophan 2,3-dioxygenase: tdo2a (128362483); indoleamine 2,3-dioxygenase: ido1 (128364091), 128372507.
2) L-Formylkynurenine => L-Kynurenine. L-Formylkynurenine + H2O <=> Formate + L-Kynurenine (R01959, EC 3.5.1.9). Catalysed by arylformamidase: afmid (128375568).
3) L-Kynurenine => 3-Hydroxy-L-kynurenine. L-Kynurenine + Oxygen + NADPH + H+ <=> 3-Hydroxy-L-kynurenine + NADP+ + H2O (R01960, EC 1.14.13.9). Catalysed by kynurenine 3-monooxygenase: 128372479.
4) 3-Hydroxy-L-kynurenine => 3-Hydroxyanthranilate. 3-Hydroxy-L-kynurenine + H2O <=> 3-Hydroxyanthranilate + L-Alanine (R02668, EC 3.7.1.3). Catalysed by kynureninase: kynu (128354440).
5) 3-Hydroxyanthranilate => 2-Amino-3-carboxymuconate semialdehyde. 3-Hydroxyanthranilate + Oxygen <=> 2-Amino-3-carboxymuconate semialdehyde (R02665, EC 1.13.11.6). Catalysed by 3-hydroxyanthranilate 3,4-dioxygenase: haao (128372887).
6) 2-Amino-3-carboxymuconate semialdehyde => Quinolinate. Quinolinate + H2O <=> 2-Amino-3-carboxymuconate semialdehyde (R04293). Non-enzymatic.
7) Quinolinate => Nicotinate D-ribonucleotide. Nicotinate D-ribonucleotide + Diphosphate + CO2 <=> Quinolinate + 5-Phospho-alpha-D-ribose 1-diphosphate (R03348, EC 2.4.2.19). Catalysed by nicotinate-nucleotide pyrophosphorylase (carboxylating): 128369824.
8) Nicotinate D-ribonucleotide => Deamino-NAD+. ATP + Nicotinate D-ribonucleotide <=> Diphosphate + Deamino-NAD+ (R03005, EC 2.7.7.1, 2.7.7.18). Catalysed by nicotinamide mononucleotide adenylyltransferase: nmnat1 (128357421), nmnat3 (128368512), nmnat2 (128368694).
9) Deamino-NAD+ => NAD+. ATP + Deamino-NAD+ + L-Glutamine + H2O <=> AMP + Diphosphate + NAD+ + L-Glutamate (R00257, EC 6.3.5.1). Catalysed by NAD+ synthase (glutamine-hydrolysing): nadsyn1 (128361998).

Ubiquinone biosynthesis, eukaryotes, 4-hydroxybenzoate + polyprenyl-PP => ubiquinone (module M00128, complete in this genome)
1) 4-Hydroxybenzoate + all-trans-Polyprenyl diphosphate => 4-Hydroxy-3-polyprenylbenzoate. all-trans-Polyprenyl diphosphate + 4-Hydroxybenzoate <=> 4-Hydroxy-3-polyprenylbenzoate + Diphosphate (R05000, EC 2.5.1.39). Catalysed by 4-hydroxybenzoate polyprenyltransferase: coq2 (128365369).
2) 4-Hydroxy-3-polyprenylbenzoate => 3,4-Dihydroxy-5-polyprenylbenzoate. 4-Hydroxy-3-polyprenylbenzoate + 2 Reduced [2Fe-2S] ferredoxin + Oxygen + 2 H+ <=> 3,4-Dihydroxy-5-polyprenylbenzoate + 2 Oxidized [2Fe-2S] ferredoxin + H2O (R08770, EC 1.14.15.45). Catalysed by 4-hydroxy-3-polyprenylbenzoate 5-hydroxylase / 2-methoxy-6-polyprenylphenol 4-hydroxylase: coq6 (128375188).
3) 3,4-Dihydroxy-5-polyprenylbenzoate => 3-Methoxy-4-hydroxy-5-polyprenylbenzoate. 3,4-Dihydroxy-5-polyprenylbenzoate + S-Adenosyl-L-methionine <=> 3-Methoxy-4-hydroxy-5-polyprenylbenzoate + S-Adenosyl-L-homocysteine (R08771, EC 2.1.1.114). Catalysed by polyprenyldihydroxybenzoate methyltransferase / 3-demethylubiquinol 3-O-methyltransferase: coq3 (128366330).
4) 3-Methoxy-4-hydroxy-5-polyprenylbenzoate => 2-Polyprenyl-6-methoxyphenol. 3-Methoxy-4-hydroxy-5-polyprenylbenzoate <=> 2-Polyprenyl-6-methoxyphenol + CO2 (R08772, EC 4.1.1.130). Catalysed by 4-hydroxy-3-methoxy-5-polyprenylbenzoate decarboxylase: coq4 (128380272).
5) 2-Polyprenyl-6-methoxyphenol => 2-Methoxy-6-all-trans-polyprenyl-1,4-benzoquinol. 2-Polyprenyl-6-methoxyphenol + 2 Reduced [2Fe-2S] ferredoxin + Oxygen + 2 H+ <=> 2-Methoxy-6-all-trans-polyprenyl-1,4-benzoquinol + 2 Oxidized [2Fe-2S] ferredoxin + H2O (R13426, EC 1.14.15.46). Catalysed by 4-hydroxy-3-polyprenylbenzoate 5-hydroxylase / 2-methoxy-6-polyprenylphenol 4-hydroxylase: coq6.
6) 2-Methoxy-6-all-trans-polyprenyl-1,4-benzoquinol => 5-Methoxy-2-methyl-3-(all-trans-polyprenyl)benzene-1,4-diol. S-Adenosyl-L-methionine + 2-Methoxy-6-all-trans-polyprenyl-1,4-benzoquinol <=> S-Adenosyl-L-homocysteine + 5-Methoxy-2-methyl-3-(all-trans-polyprenyl)benzene-1,4-diol (R09737, EC 2.1.1.201). Catalysed by 2-methoxy-6-polyprenyl-1,4-benzoquinol methylase: coq5 (128364130).
7) 5-Methoxy-2-methyl-3-(all-trans-polyprenyl)benzene-1,4-diol => 2-Polyprenyl-3-methyl-6-methoxy-1,4-benzoquinone. Reaction R13456. No gene is listed for this step.
8) 2-Polyprenyl-3-methyl-6-methoxy-1,4-benzoquinone => 2-Polyprenyl-3-methyl-5-hydroxy-6-methoxy-1,4-benzoquinone. 2-Polyprenyl-3-methyl-6-methoxy-1,4-benzoquinone + NADH + Oxygen <=> 2-Polyprenyl-3-methyl-5-hydroxy-6-methoxy-1,4-benzoquinone + NAD+ + H2O (R13408, EC 1.14.13.253). Catalysed by 3-demethoxyubiquinone 3-hydroxylase (NADH): coq7 (128375736).
9) 2-Polyprenyl-3-methyl-5-hydroxy-6-methoxy-1,4-benzoquinone => Ubiquinone. 2-Polyprenyl-3-methyl-5-hydroxy-6-methoxy-1,4-benzoquinone + S-Adenosyl-L-methionine <=> Ubiquinone + S-Adenosyl-L-homocysteine (R08781, EC 2.1.1.64). Catalysed by polyprenyldihydroxybenzoate methyltransferase / 3-demethylubiquinol 3-O-methyltransferase: coq3.

Adenine ribonucleotide biosynthesis, IMP => ADP,ATP (module M00049, complete in this genome)
1) IMP => N6-(1,2-Dicarboxyethyl)-AMP. GTP + IMP + L-Aspartate <=> GDP + Orthophosphate + N6-(1,2-Dicarboxyethyl)-AMP (R01135, EC 6.3.4.4). Catalysed by adenylosuccinate synthase: adss2l (128371498), adss2 (128372948), adss1 (128375417).
2) N6-(1,2-Dicarboxyethyl)-AMP => AMP. N6-(1,2-Dicarboxyethyl)-AMP <=> Fumarate + AMP (R01083, EC 4.3.2.2). Catalysed by adenylosuccinate lyase: adsl (128378457).
3) AMP => ADP. ATP + AMP <=> 2 ADP (R00127, EC 2.7.4.3). Catalysed by adenylate kinase: ak4 (128362385), ak8 (128364190), ak5 (128369016), ak2 (128374316), ak7b (128374997), 128376870, ak1 (128380307); adenylate kinase: ak6 (128365347); adenylate/nucleoside-diphosphate kinase: ak9 (128376836). Alternatively: Nucleoside triphosphate + AMP <=> NDP + ADP (R00333, EC 2.7.4.10). Catalysed by nucleoside-triphosphate--adenylate kinase: ak3 (128379803).
4) ADP => ATP. ATP + NDP <=> ADP + Nucleoside triphosphate (R00331, EC 2.7.4.6). Catalysed by nucleoside-diphosphate kinase: nme7 (128362187), nme4 (128378742), nme3 (128379093), 128379386, 128381932; adenylate/nucleoside-diphosphate kinase: ak9.

Pyrimidine ribonucleotide biosynthesis, UMP => UDP/UTP,CDP/CTP (module M00052, complete in this genome)
1) UMP <=> UDP. ATP + UMP <=> ADP + UDP (R00158, EC 2.7.4.14). Catalysed by UMP-CMP kinase: cmpk1 (128368791); UMP-CMP kinase 2, mitochondrial: cmpk2 (128375505).
2) UDP <=> UTP. ATP + UDP <=> ADP + UTP (R00156, EC 2.7.4.6). Catalysed by nucleoside-diphosphate kinase: nme7, nme4, nme3, 128379386, 128381932; adenylate/nucleoside-diphosphate kinase: ak9.
3) UTP => CTP. ATP + UTP + Ammonia <=> ADP + Orthophosphate + CTP (R00571, EC 6.3.4.2). Catalysed by CTP synthase: ctps1b (128367131), ctps1a (128374736). Alternatively: ATP + UTP + L-Glutamine + H2O <=> ADP + Orthophosphate + CTP + L-Glutamate (R00573, EC 6.3.4.2). Catalysed by CTP synthase: ctps1b, ctps1a.
4) CTP <=> CDP. ATP + CDP <=> ADP + CTP (R00570, EC 2.7.4.6). Catalysed by nucleoside-diphosphate kinase: nme7, nme4, nme3, 128379386, 128381932; adenylate/nucleoside-diphosphate kinase: ak9.

C1-unit interconversion, eukaryotes (module M00141, complete in this genome)
1) Tetrahydrofolate => 5,10-Methylenetetrahydrofolate. 5,10-Methylenetetrahydrofolate + Glycine + H2O <=> Tetrahydrofolate + L-Serine (R00945, EC 2.1.2.1). Catalysed by glycine hydroxymethyltransferase: shmt2 (128355570), 128356960, shmt1 (128378508).
2) 5,10-Methylenetetrahydrofolate <=> 5,10-Methenyltetrahydrofolate. 5,10-Methylenetetrahydrofolate + NADP+ <=> 5,10-Methenyltetrahydrofolate + NADPH (R01220, EC 1.5.1.5). Catalysed by methylenetetrahydrofolate dehydrogenase (NADP+) / methenyltetrahydrofolate cyclohydrolase / formyltetrahydrofolate synthetase: mthfd1b (128375033). Alternatively: 5,10-Methylenetetrahydrofolate + NAD+ <=> 5,10-Methenyltetrahydrofolate + NADH (R01218, EC 1.5.1.15). Catalysed by methylenetetrahydrofolate dehydrogenase(NAD+) / 5,10-methenyltetrahydrofolate cyclohydrolase: 128364164, mthfd2 (128364514).
3) 5,10-Methenyltetrahydrofolate <=> 10-Formyltetrahydrofolate. 5,10-Methenyltetrahydrofolate + H2O <=> 10-Formyltetrahydrofolate + H+ (R01655, EC 3.5.4.9). Catalysed by methylenetetrahydrofolate dehydrogenase (NADP+) / methenyltetrahydrofolate cyclohydrolase / formyltetrahydrofolate synthetase: mthfd1b; methylenetetrahydrofolate dehydrogenase(NAD+) / 5,10-methenyltetrahydrofolate cyclohydrolase: 128364164, mthfd2.
4) 10-Formyltetrahydrofolate => Tetrahydrofolate. Tetrahydrofolate + Formate + ATP <=> ADP + Orthophosphate + 10-Formyltetrahydrofolate (R00943, EC 6.3.4.3). Catalysed by methylenetetrahydrofolate dehydrogenase (NADP+) / methenyltetrahydrofolate cyclohydrolase / formyltetrahydrofolate synthetase: mthfd1b; monofunctional C1-tetrahydrofolate synthase, mitochondrial: mthfd1l (128377257).

Coenzyme A biosynthesis, pantothenate => CoA (module M00120, complete in this genome)
1) Pantothenate => D-4'-Phosphopantothenate. ATP + Pantothenate <=> ADP + D-4'-Phosphopantothenate (R03018, EC 2.7.1.33). Catalysed by type II pantothenate kinase: pank1a (128373034), pank2 (128375459).
2) D-4'-Phosphopantothenate => (R)-4'-Phosphopantothenoyl-L-cysteine. ATP + D-4'-Phosphopantothenate + L-Cysteine <=> AMP + Diphosphate + (R)-4'-Phosphopantothenoyl-L-cysteine (R04230, EC 6.3.2.51). Catalysed by phosphopantothenate---cysteine ligase (ATP): ppcs (128355142).
3) (R)-4'-Phosphopantothenoyl-L-cysteine => Pantetheine 4'-phosphate. (R)-4'-Phosphopantothenoyl-L-cysteine <=> Pantetheine 4'-phosphate + CO2 (R03269, EC 4.1.1.36). Catalysed by phosphopantothenoylcysteine decarboxylase: ppcdc (128358841).
4) Pantetheine 4'-phosphate => Dephospho-CoA. ATP + Pantetheine 4'-phosphate <=> Diphosphate + Dephospho-CoA (R03035, EC 2.7.7.3). Catalysed by phosphopantetheine adenylyltransferase / dephospho-CoA kinase: coasy (128381269).
5) Dephospho-CoA => CoA. ATP + Dephospho-CoA <=> ADP + CoA (R00130, EC 2.7.1.24). Catalysed by dephospho-CoA kinase: dcakd (128381372); phosphopantetheine adenylyltransferase / dephospho-CoA kinase: coasy.

Molybdenum cofactor biosynthesis, GTP => molybdenum cofactor (module M00880, complete in this genome)
1) GTP => (8S)-3',8-Cyclo-7,8-dihydroguanosine 5'-triphosphate. GTP + S-Adenosyl-L-methionine + Reduced acceptor <=> (8S)-3',8-Cyclo-7,8-dihydroguanosine 5'-triphosphate + 5'-Deoxyadenosine + L-Methionine + Acceptor (R09394, EC 4.1.99.22). Catalysed by GTP 3',8-cyclase / cyclic pyranopterin monophosphate synthase: mocs1 (128375364).
2) (8S)-3',8-Cyclo-7,8-dihydroguanosine 5'-triphosphate => Precursor Z. (8S)-3',8-Cyclo-7,8-dihydroguanosine 5'-triphosphate + H2O <=> Precursor Z + Diphosphate (R11372, EC 4.6.1.17). Catalysed by GTP 3',8-cyclase / cyclic pyranopterin monophosphate synthase: mocs1.
3) Precursor Z => Molybdopterin. Precursor Z + 2 Thiocarboxy-[sulfur-carrier protein] <=> Molybdopterin + 2 Sulfur-carrier protein (R09395, EC 2.8.1.12). Catalysed by molybdopterin synthase catalytic subunit: 128379785.
4) Molybdopterin => Adenylated molybdopterin. ATP + Molybdopterin <=> Diphosphate + Adenylated molybdopterin (R09726, EC 2.7.7.75). Catalysed by gephyrin: gphna (128375888), gphnb (128376663).
5) Adenylated molybdopterin => Molybdoenzyme molybdenum cofactor. Adenylated molybdopterin + Molybdate <=> Molybdoenzyme molybdenum cofactor + AMP + H2O (R09735, EC 2.10.1.1). Catalysed by gephyrin: gphna, gphnb.

Lipoic acid biosynthesis, animals and bacteria, octanoyl-ACP => dihydrolipoyl-H => dihydrolipoyl-E2 (module M00883, complete in this genome)
1) Octanoyl-[acp] => [Glycine cleavage system H]-N6-octanoyl-L-lysine. Octanoyl-[acp] + Glycine cleavage system H <=> [Glycine cleavage system H]-N6-octanoyl-L-lysine + Acyl-carrier protein (R12428, EC 2.3.1.181). Catalysed by lipoyl(octanoyl) transferase 2: lipt2 (128360079).
2) [Glycine cleavage system H]-N6-octanoyl-L-lysine => Dihydrolipoylprotein. [Glycine cleavage system H]-N6-octanoyl-L-lysine + [Fe-S] cluster scaffold protein carrying a [4Fe-4S]2+ cluster + 2 S-Adenosyl-L-methionine + 2 Reduced [2Fe-2S] ferredoxin + 8 H+ <=> Dihydrolipoylprotein + [Fe-S] cluster scaffold protein + 2 Hydrogen sulfide + 4 Fe2+ + 2 L-Methionine + 2 5'-Deoxyadenosine + 2 Oxidized [2Fe-2S] ferredoxin (R12424, EC 2.8.1.8). Catalysed by lipoyl synthase: lias (128371879).
3) Dihydrolipoylprotein => Enzyme N6-(dihydrolipoyl)lysine. Dihydrolipoylprotein + Lipoyl-carrier protein E2 <=> Glycine cleavage system H + Enzyme N6-(dihydrolipoyl)lysine (R12432, EC 2.3.1.204). Catalysed by lipoyltransferase 1: lipt1 (128354299).

Glutathione biosynthesis, glutamate => glutathione (module M00118, complete in this genome)
1) L-Glutamate => gamma-L-Glutamyl-L-cysteine. ATP + L-Glutamate + L-Cysteine <=> ADP + Orthophosphate + gamma-L-Glutamyl-L-cysteine (R00894, EC 6.3.2.2). Catalysed by glutamate---cysteine ligase catalytic subunit: gclc (128372984); glutamate---cysteine ligase regulatory subunit: gclm (128361289).
2) gamma-L-Glutamyl-L-cysteine => Glutathione. ATP + gamma-L-Glutamyl-L-cysteine + Glycine <=> ADP + Orthophosphate + Glutathione (R00497, EC 6.3.2.3). Catalysed by glutathione synthase: 128357103, 128357509, 128357518, gss (128357819).

Ascorbate biosynthesis, animals, glucose-1P => ascorbate (module M00129, partly present)
1) D-Glucose 1-phosphate => UDP-glucose. UTP + D-Glucose 1-phosphate <=> Diphosphate + UDP-glucose (R00289, EC 2.7.7.9). Catalysed by UTP--glucose-1-phosphate uridylyltransferase: ugp2b (128372737), 128376768.
2) UDP-glucose => UDP-glucuronate. UDP-glucose + H2O + 2 NAD+ <=> UDP-glucuronate + 2 NADH + 2 H+ (R00286, EC 1.1.1.22). Catalysed by UDPglucose 6-dehydrogenase: ugdh (128371868).
3) UDP-glucuronate => beta-D-Glucuronoside. UDP-glucuronate + ROH <=> UDP + beta-D-Glucuronoside (R01383, EC 2.4.1.17). Catalysed by glucuronosyltransferase: 128355659, 128359320, 128359333, 128364547, 128364548, 128364690, 128365427, 128365428, 128365430, 128365431, 128365432, 128365433, 128365434, 128368340, 128369359, 128369360, 128369361, 128369387, ugt5d1 (128371334), 128376997, 128377094, 128377188, 128378347, 128379223, 128381214, ugt5g1 (128383385).
4) beta-D-Glucuronoside => D-Glucuronate. H2O + beta-D-Glucuronoside <=> D-Glucuronate + Alcohol (R01478, EC 3.2.1.31). Catalysed by beta-glucuronidase: gusb (128371439).
5) D-Glucuronate => L-Gulonate. L-Gulonate + NADP+ <=> D-Glucuronate + NADPH + H+ (R01481, EC 1.1.1.2). Catalysed by alcohol dehydrogenase (NADP+): akr1a1b (128361864), akr1a1a (128364750).
6) L-Gulonate => L-Gulono-1,4-lactone. L-Gulono-1,4-lactone + H2O <=> L-Gulonate (R02933, EC 3.1.1.17). Catalysed by gluconolactonase: rgn (128354267).
7) L-Gulono-1,4-lactone => Ascorbate. Reaction R03184 then R00647 or R10053. No gene is listed for this step.

De novo pyrimidine biosynthesis, glutamine (+ PRPP) => UMP (module M00051, partly present)
1) L-Glutamine => Carbamoyl phosphate. 2 ATP + L-Glutamine + HCO3- + H2O <=> 2 ADP + Orthophosphate + L-Glutamate + Carbamoyl phosphate (R00575, EC 6.3.5.5). Catalysed by carbamoyl-phosphate synthase / aspartate carbamoyltransferase / dihydroorotase: cad (128377168).
2) Carbamoyl phosphate => N-Carbamoyl-L-aspartate. Carbamoyl phosphate + L-Aspartate <=> Orthophosphate + N-Carbamoyl-L-aspartate (R01397, EC 2.1.3.2). Catalysed by carbamoyl-phosphate synthase / aspartate carbamoyltransferase / dihydroorotase: cad.
3) N-Carbamoyl-L-aspartate => (S)-Dihydroorotate. (S)-Dihydroorotate + H2O <=> N-Carbamoyl-L-aspartate (R01993, EC 3.5.2.3). Catalysed by carbamoyl-phosphate synthase / aspartate carbamoyltransferase / dihydroorotase: cad.
4) (S)-Dihydroorotate => Orotate. (S)-Dihydroorotate + Quinone <=> Orotate + Hydroquinone (R01868, EC 1.3.5.2). Catalysed by dihydroorotate dehydrogenase: dhodh (128356678).
5) Orotate + 5-Phospho-alpha-D-ribose 1-diphosphate => Orotidine 5'-phosphate. Orotidine 5'-phosphate + Diphosphate <=> Orotate + 5-Phospho-alpha-D-ribose 1-diphosphate (R01870, EC 2.4.2.10). Catalysed by uridine monophosphate synthetase: umps (128367844).
6) Orotidine 5'-phosphate => UMP. Orotidine 5'-phosphate <=> UMP + CO2 (R00965, EC 4.1.1.23). Catalysed by uridine monophosphate synthetase: umps.

Heme biosynthesis, bacteria, glutamyl-tRNA => coproporphyrin III => heme (module M00926, partly present)
1) L-Glutamyl-tRNA(Glu) => (S)-4-Amino-5-oxopentanoate. Reaction R04109. No gene is listed for this step.
2) (S)-4-Amino-5-oxopentanoate => 5-Aminolevulinate. Reaction R02272. No gene is listed for this step.
3) 5-Aminolevulinate => Porphobilinogen. Reaction R00036 (alad), as in step 2 of module M00868.
4) Porphobilinogen => Hydroxymethylbilane. Reaction R00084 (128360218), as in step 3 of module M00868.
5) Hydroxymethylbilane => Uroporphyrinogen III. Reaction R03165 (uros), as in step 4 of module M00868.
6) Uroporphyrinogen III => Coproporphyrinogen III. Reaction R03197 (urod), as in step 5 of module M00868.
7) Coproporphyrinogen III => Coproporphyrin III. Coproporphyrinogen III + 3 Oxygen <=> Coproporphyrin III + 3 Hydrogen peroxide (R04178, EC 1.3.3.15). Catalysed by protoporphyrinogen/coproporphyrinogen III oxidase: ppox.
8) Coproporphyrin III => Fe-coproporphyrin III. Fe-coproporphyrin III + 2 H+ <=> Coproporphyrin III + Fe2+ (R11329, EC 4.99.1.9). Catalysed by protoporphyrin/coproporphyrin ferrochelatase: fech.
9) Fe-coproporphyrin III => Heme. Reaction R11522. No gene is listed for this step.

NAD biosynthesis, aspartate => quinolinate => NAD (module M00115, partly present)
1) L-Aspartate => Iminoaspartate. L-Aspartate + NAD+ <=> Iminoaspartate + NADH + H+ (R07410, EC 1.4.1.21). Catalysed by aspartate dehydrogenase: aspdh (128378739). Alternatively: L-Aspartate + NADP+ <=> Iminoaspartate + NADPH + H+ (R07407, EC 1.4.1.21). Catalysed by aspartate dehydrogenase: aspdh.
2) Iminoaspartate => Quinolinate. Reaction R04292. No gene is listed for this step.
3) Quinolinate => Nicotinate D-ribonucleotide. Reaction R03348 (128369824), as in step 7 of module M00912.
4) Nicotinate D-ribonucleotide => Deamino-NAD+. Reaction R03005 (nmnat1, nmnat3, nmnat2), as in step 8 of module M00912.
5) Deamino-NAD+ => NAD+. Reaction R00257 (nadsyn1), as in step 9 of module M00912.

Lipoic acid biosynthesis, plants and bacteria, octanoyl-ACP => dihydrolipoyl-E2/H (module M00881, partly present)
1) Octanoyl-[acp] => [Lipoyl-carrier protein E2]-N6-octanoyl-L-lysine. Octanoyl-[acp] + Lipoyl-carrier protein E2 <=> [Lipoyl-carrier protein E2]-N6-octanoyl-L-lysine + Acyl-carrier protein (R12427, EC 2.3.1.181). Catalysed by lipoyltransferase 1: lipt1.
2) [Lipoyl-carrier protein E2]-N6-octanoyl-L-lysine => Enzyme N6-(dihydrolipoyl)lysine. [Lipoyl-carrier protein E2]-N6-octanoyl-L-lysine + [Fe-S] cluster scaffold protein carrying a [4Fe-4S]2+ cluster + 2 S-Adenosyl-L-methionine + 2 Reduced [2Fe-2S] ferredoxin + 8 H+ <=> Enzyme N6-(dihydrolipoyl)lysine + [Fe-S] cluster scaffold protein + 2 Hydrogen sulfide + 4 Fe2+ + 2 L-Methionine + 2 5'-Deoxyadenosine + 2 Oxidized [2Fe-2S] ferredoxin (R12423, EC 2.8.1.8). Catalysed by lipoyl synthase: lias.
3) From the substrate of step 1: Octanoyl-[acp] => [Glycine cleavage system H]-N6-octanoyl-L-lysine. Reaction R12428 (lipt2), as in step 1 of module M00883.
4) [Glycine cleavage system H]-N6-octanoyl-L-lysine => Dihydrolipoylprotein. Reaction R12424 (lias), as in step 2 of module M00883.

Further reactions
L-Glutamate => L-Glutamyl-tRNA(Glu). tRNA(Glu) + L-Glutamate + ATP <=> L-Glutamyl-tRNA(Glu) + Diphosphate + AMP (R05578, EC 6.1.1.17). Catalysed by glutamyl-tRNA synthetase: ears2 (128367560); bifunctional glutamyl/prolyl-tRNA synthetase: eprs1 (128360983).
Malonyl-[acp] methyl ester => 3-Ketoglutaryl-[acp] methyl ester. Malonyl-[acp] methyl ester + Malonyl-[acyl-carrier protein] <=> 3-Ketoglutaryl-[acp] methyl ester + CO2 + Acyl-carrier protein (R10115, EC 2.3.1.179). Catalysed by 3-oxoacyl-[acyl-carrier-protein] synthase II: oxsm (128374221).
Glutaryl-[acp] methyl ester => 3-Ketopimeloyl-[acp] methyl ester. Glutaryl-[acp] methyl ester + Malonyl-[acyl-carrier protein] <=> 3-Ketopimeloyl-[acp] methyl ester + CO2 + Acyl-carrier protein (R10119, EC 2.3.1.179). Catalysed by 3-oxoacyl-[acyl-carrier-protein] synthase II: oxsm.
Riboflavin => FMN. ATP + Riboflavin <=> ADP + FMN (R00549, EC 2.7.1.26). Catalysed by riboflavin kinase: rfk (128365202).
FMN => FAD. ATP + FMN <=> Diphosphate + FAD (R00161, EC 2.7.7.2). Catalysed by FAD synthetase: flad1 (128367076).
5-Methoxy-2-methyl-3-(all-trans-polyprenyl)benzene-1,4-diol => 3-Demethylubiquinol. 5-Methoxy-2-methyl-3-(all-trans-polyprenyl)benzene-1,4-diol + Reduced acceptor + Oxygen <=> 3-Demethylubiquinol + Acceptor + H2O (R12067, EC 1.14.99.60). Catalysed by 3-demethoxyubiquinol 3-hydroxylase: coq7.
Cob(II)yrinate a,c diamide => Adenosyl cobyrinate a,c diamide. 2 ATP + 2 Cob(II)yrinate a,c diamide + [Reduced NADPH---hemoprotein reductase] <=> 2 Triphosphate + 2 Adenosyl cobyrinate a,c diamide + [Oxidized NADPH---hemoprotein reductase] (R12184, EC 2.5.1.17). Catalysed by cob(I)alamin adenosyltransferase: mmab (128364666).
D-Fructose 6-phosphate => D-Mannose 6-phosphate. D-Mannose 6-phosphate <=> D-Fructose 6-phosphate (R00772, EC 5.3.1.8). Catalysed by mannose-6-phosphate isomerase: mpi (128358707).
D-Mannose 6-phosphate <=> D-Mannose 1-phosphate (R01818, EC 5.4.2.8). Catalysed by phosphomannomutase: pmm2 (128372759), pmm1 (128379071).
D-Mannose 1-phosphate => GDP-mannose. GTP + D-Mannose 1-phosphate <=> Diphosphate + GDP-mannose (R00885, EC 2.7.7.13). Catalysed by mannose-1-phosphate guanylyltransferase: gmppb (128355896), gmppaa (128368142).
Dihydropteroate => Dihydrofolate. ATP + Dihydropteroate + L-Glutamate <=> ADP + Orthophosphate + Dihydrofolate (R02237, EC 6.3.2.17). Catalysed by folylpolyglutamate synthase: 128365158, fpgs (128380082).
Dihydrofolate <=> Tetrahydrofolate. Tetrahydrofolate + NAD+ <=> Dihydrofolate + NADH + H+ (R00936, EC 1.5.1.3). Catalysed by dihydrofolate reductase: zgc:153031 (128359538), dhfr (128364780).
Dihydrofolate <=> Tetrahydrofolate. Tetrahydrofolate + NADP+ <=> Dihydrofolate + NADPH + H+ (R00939, EC 1.5.1.3). Catalysed by dihydrofolate reductase: zgc:153031, dhfr.
2-Oxo-3-hydroxy-4-phosphobutanoate <=> O-Phospho-4-hydroxy-L-threonine. O-Phospho-4-hydroxy-L-threonine + 2-Oxoglutarate <=> 2-Oxo-3-hydroxy-4-phosphobutanoate + L-Glutamate (R05085, EC 2.6.1.52). Catalysed by phosphoserine aminotransferase: psat1 (128364161).
Pyridoxine phosphate => Pyridoxal phosphate. Pyridoxine phosphate + Oxygen <=> Hydrogen peroxide + Pyridoxal phosphate (R00278, EC 1.4.3.5). Catalysed by pyridoxamine 5'-phosphate oxidase: pnpo (128381455).
Thiamin monophosphate => Thiamine. Thiamin monophosphate + H2O <=> Thiamine + Orthophosphate (R02135, EC 3.1.3.1). Catalysed by alkaline phosphatase: alpl (128355809), alp3 (128360322), 128361454, alpi.1 (128361465).
Thiamine => Thiamin diphosphate. ATP + Thiamine <=> AMP + Thiamin diphosphate (R00619, EC 2.7.6.2). Catalysed by thiamine pyrophosphokinase: tpk1 (128382546).
L-Valine <=> 3-Methyl-2-oxobutanoic acid. L-Valine + 2-Oxoglutarate <=> 3-Methyl-2-oxobutanoic acid + L-Glutamate (R01214, EC 2.6.1.42). Catalysed by branched-chain amino acid aminotransferase: bcat1 (128353069), bcat2 (128378927).
3-Aminopropanal => beta-Alanine. 3-Aminopropanal + NAD+ + H2O <=> beta-Alanine + NADH + H+ (R00904, EC 1.2.1.3). Catalysed by aldehyde dehydrogenase (NAD+): 128360808, 128360809, 128367035, aldh3a2b (128371124), aldh16a1 (128378962).
7,8-Dihydroneopterin 3'-triphosphate => 7,8-Dihydroneopterin. 7,8-Dihydroneopterin 3'-triphosphate + 3 H2O <=> 7,8-Dihydroneopterin + 3 Orthophosphate (R04620, EC 3.1.3.1). Catalysed by alkaline phosphatase: alpl, alp3, 128361454, alpi.1.
Phylloquinol => Vitamin K1 epoxide. Gla protein + Vitamin K1 epoxide + H2O <=> Gla protein precursor + Phylloquinol + CO2 + Oxygen (R05144, EC 4.1.1.90). Catalysed by vitamin K-dependent gamma-carboxylase: ggcx (128380723).
Vitamin K1 epoxide => Phylloquinone. Phylloquinone + Oxidized dithiothreitol + H2O <=> Vitamin K1 epoxide + Dithiothreitol (R03511, EC 1.17.4.4). Catalysed by vitamin-K-epoxide reductase (warfarin-sensitive): vkorc1l1 (128371141), vkorc1 (128381314).
Phylloquinone => Phylloquinol. Phylloquinone + NADH + H+ <=> Phylloquinol + NAD+ (R03816, EC 1.6.5.2). Catalysed by NAD(P)H dehydrogenase (quinone): 128359516, 128364927, nqo1 (128365211), 128380620.
Heme => Heme O. Heme + H2O + trans,trans-Farnesyl diphosphate <=> Heme O + Diphosphate (R07411, EC 2.5.1.141). Catalysed by heme o synthase: cox10 (128381267).
Heme O => Heme A. Heme O + H2O + 2 Acceptor <=> Heme A + 2 Reduced acceptor (R07412, EC 1.17.99.9). Catalysed by heme a synthase: cox15 (128373105).
GTP => 7,8-Dihydroneopterin 3'-triphosphate. GTP + H2O <=> 7,8-Dihydroneopterin 3'-triphosphate + Formate (R00424, EC 3.5.4.16). Catalysed by GTP cyclohydrolase IA: gch1 (128355054), 128362252, gch2 (128381225).
7,8-Dihydroneopterin 3'-triphosphate => 6-Pyruvoyltetrahydropterin. 7,8-Dihydroneopterin 3'-triphosphate <=> 6-Pyruvoyltetrahydropterin + Triphosphate (R04286, EC 4.2.3.12). Catalysed by 6-pyruvoyltetrahydropterin/6-carboxytetrahydropterin synthase: pts (128381719).
6-Pyruvoyltetrahydropterin => Tetrahydrobiopterin. Tetrahydrobiopterin + 2 NADP+ <=> 6-Pyruvoyltetrahydropterin + 2 NADPH + 2 H+ (R08208, EC 1.1.1.153). Catalysed by sepiapterin reductase: sprb (128365107), spra (128380633).
Menaquinol => 2,3-Epoxymenaquinone. 2,3-Epoxymenaquinone + Gla protein + H2O <=> Menaquinol + Gla protein precursor + CO2 + Oxygen (R09991, EC 4.1.1.90). Catalysed by vitamin K-dependent gamma-carboxylase: ggcx.
2,3-Epoxymenaquinone => Menaquinone. 2,3-Epoxymenaquinone + Dithiothreitol <=> Menaquinone + Oxidized dithiothreitol + H2O (R09992, EC 1.17.4.4). Catalysed by vitamin-K-epoxide reductase (warfarin-sensitive): vkorc1l1, vkorc1.
Menaquinone => Menaquinol. Menaquinone + H+ + NADH <=> Menaquinol + NAD+ (R02964, EC 1.6.5.2). Catalysed by NAD(P)H dehydrogenase (quinone): 128359516, 128364927, nqo1, 128380620.
NAD+ => NADP+. ATP + NAD+ <=> ADP + NADP+ (R00104, EC 2.7.1.23). Catalysed by NAD+ kinase: nadka (128357351), nadkb (128368906), nadk2 (128380488).
Dihydrofolate <=> Folate. Dihydrofolate + NAD+ <=> Folate + NADH + H+ (R02235, EC 1.5.1.3). Catalysed by dihydrofolate reductase: zgc:153031, dhfr.
Folate => Tetrahydrofolate. Tetrahydrofolate + 2 NAD+ <=> Folate + 2 NADH + 2 H+ (R00937, EC 1.5.1.3). Catalysed by dihydrofolate reductase: zgc:153031, dhfr.
Tetrahydrofolate <=> THF-L-glutamate. ATP + Tetrahydrofolate + L-Glutamate <=> ADP + Orthophosphate + THF-L-glutamate (R00942, EC 6.3.2.17). Catalysed by folylpolyglutamate synthase: 128365158, fpgs.
Folate => Tetrahydrofolate. Tetrahydrofolate + 2 NADP+ <=> Folate + 2 NADPH + 2 H+ (R00940, EC 1.5.1.3). Catalysed by dihydrofolate reductase: zgc:153031, dhfr.
Dihydrofolate <=> Folate. Dihydrofolate + NADP+ <=> Folate + NADPH + H+ (R02236, EC 1.5.1.3). Catalysed by dihydrofolate reductase: zgc:153031, dhfr.
Enzyme N6-(dihydrolipoyl)lysine <=> Enzyme N6-(lipoyl)lysine. Enzyme N6-(dihydrolipoyl)lysine + NAD+ <=> Enzyme N6-(lipoyl)lysine + NADH + H+ (R07618, EC 1.8.1.4). Catalysed by dihydrolipoyl dehydrogenase: dldh (128359160).
beta-Carotene => Retinal. beta-Carotene + Oxygen <=> 2 Retinal (R00032, EC 1.13.11.63). Catalysed by beta-carotene 15,15'-dioxygenase: bco1l (128354600), bco1 (128382303).
Pyridoxal <=> Pyridoxal phosphate. Pyridoxal phosphate + H2O <=> Pyridoxal + Orthophosphate (R00173, EC 3.1.3.74). Catalysed by pyridoxal phosphatase: pdxp (128364717); pyridoxal phosphate phosphatase PHOSPHO2: phospho2 (128358594).
Pyridoxal <=> Pyridoxal phosphate. ATP + Pyridoxal <=> ADP + Pyridoxal phosphate (R00174, EC 2.7.1.35). Catalysed by pyridoxine kinase: 128368170, pdxkb (128373377).
L-Methionine => S-Adenosyl-L-methionine. Orthophosphate + Diphosphate + S-Adenosyl-L-methionine <=> ATP + L-Methionine + H2O (R00177, EC 2.5.1.6). Catalysed by S-adenosylmethionine synthetase: mat2ab (128365241), mat2b (128371842), mat1a (128372698), mat2aa (128380726), mat2al (128380742), 128381412.
Nicotinate => Nicotinate D-ribonucleotide. Nicotinate D-ribonucleotide + Diphosphate + ADP + Orthophosphate <=> Nicotinate + 5-Phospho-alpha-D-ribose 1-diphosphate + ATP + H2O + H+ (R01724, EC 6.3.4.21). Catalysed by nicotinate phosphoribosyltransferase: naprt (128361404).
Cob(I)alamin => Cobamide coenzyme. ATP + Cob(I)alamin <=> Triphosphate + Cobamide coenzyme (R01492, EC 2.5.1.17). Catalysed by cob(I)alamin adenosyltransferase: mmab.
Pyridoxine <=> Pyridoxine phosphate. ATP + Pyridoxine <=> ADP + Pyridoxine phosphate (R01909, EC 2.7.1.35). Catalysed by pyridoxine kinase: 128368170, pdxkb.
Pyridoxine <=> Pyridoxine phosphate. Pyridoxine + Orthophosphate <=> Pyridoxine phosphate + H2O (R01911, EC 3.1.3.74). Catalysed by pyridoxal phosphatase: pdxp; pyridoxal phosphate phosphatase PHOSPHO2: phospho2.
Retinol <=> Retinal. Retinol + NAD+ <=> Retinal + NADH + H+ (R02124, EC 1.1.1.105). Catalysed by all-trans-retinol dehydrogenase (NAD+): 128369114.
3-(4-Hydroxyphenyl)pyruvate => Homogentisate. 3-(4-Hydroxyphenyl)pyruvate + Oxygen <=> Homogentisate + CO2 (R02521, EC 1.13.11.27). Catalysed by 4-hydroxyphenylpyruvate dioxygenase: hpdb (128364956), hpda (128371935).
L-Cysteine => [Enzyme]-S-sulfanylcysteine. [Enzyme]-cysteine + L-Cysteine <=> [Enzyme]-S-sulfanylcysteine + L-Alanine (R07460, EC 2.8.1.7). Catalysed by cysteine desulfurase: nfs1 (128356094).
Retinol <=> Retinal. Retinol + NADP+ <=> Retinal + NADPH + H+ (R08379, EC 1.1.1.300). Catalysed by short-chain dehydrogenase/reductase 3: dhrs3b (128355698); retinol dehydrogenase 12: si:ch211-107o10.3 (128357597), 128358779, crdhl (128367052), rdh12 (128375771), rdh12l (128382047), zgc:112332 (128382050), si:dkey-73n8.3 (128382333); retinol dehydrogenase 13: 128380963.
7,8-Dihydrobiopterin => Tetrahydrobiopterin. Tetrahydrobiopterin + NADP+ <=> 7,8-Dihydrobiopterin + NADPH + H+ (R11765, EC 1.5.1.3). Catalysed by dihydrofolate reductase: zgc:153031, dhfr.
THF-polyglutamate <=> THF-polyglutamate. ATP + THF-polyglutamate(n) + L-Glutamate <=> ADP + Orthophosphate + THF-polyglutamate(n+1) (R04241, EC 6.3.2.17). Catalysed by folylpolyglutamate synthase: 128365158, fpgs.
THF-polyglutamate => Tetrahydrofolate. THF-polyglutamate + (n-1) H2O <=> Tetrahydrofolate + (n-1) L-Glutamate (R04242, EC 3.4.19.9). Catalysed by gamma-glutamyl hydrolase: zgc:171566 (128356230), gghl (128365106), ggh (128382038).

Modules complete in this genome
Ubiquinone biosynthesis, eukaryotes, 4-hydroxybenzoate + polyprenyl-PP => ubiquinone (M00128)
Adenine ribonucleotide biosynthesis, IMP => ADP,ATP (M00049)
Pyrimidine ribonucleotide biosynthesis, UMP => UDP/UTP,CDP/CTP (M00052)
C1-unit interconversion, eukaryotes (M00141)
Glutathione biosynthesis, glutamate => glutathione (M00118)
Coenzyme A biosynthesis, pantothenate => CoA (M00120)
Heme biosynthesis, animals and fungi, glycine => heme (M00868)
Tetrahydrobiopterin biosynthesis, GTP => BH4 (M00842)
Lipoic acid biosynthesis, eukaryotes, octanoyl-ACP => dihydrolipoyl-H (M00882)
Lipoic acid biosynthesis, animals and bacteria, octanoyl-ACP => dihydrolipoyl-H => dihydrolipoyl-E2 (M00883)
Molybdenum cofactor biosynthesis, GTP => molybdenum cofactor (M00880)
NAD biosynthesis, tryptophan => quinolinate => NAD (M00912)
